A KEGG organism pathway
Organism: Rhodococcus sp. WB1 (Prokaryotes > Bacteria > Actinomycetota > Rhodococcus)
The steps and any description are KEGG's general ones. This genome's genes are matched to them by orthology.

## Genes
A4U64_13605: ribonuclease E [K08300; EC 3.1.26.12]
A4U64_16980: phosphopyruvate hydratase [K01689; EC 4.2.1.11]
A4U64_12985: polyribonucleotide nucleotidyltransferase [K00962; EC 2.7.7.8]
A4U64_15855: cold-shock protein [K05592; EC 5.6.2.7]
A4U64_13555: recombinase RecQ [K03654; EC 5.6.2.4]
A4U64_16050: recombinase RecQ [K03654; EC 5.6.2.4]
A4U64_14485: transcription termination factor Rho [K03628]
A4U64_12915: ribonuclease J [K12574; EC 3.1.-.-]
A4U64_03865: molecular chaperone DnaK [K04043]
A4U64_04795: chaperonin GroL [K04077; EC 5.6.1.7]
A4U64_06770: chaperonin GroL [K04077; EC 5.6.1.7]
A4U64_24905: chaperonin GroL [K04077; EC 5.6.1.7]
A4U64_08450: RNA degradosome polyphosphate kinase [K00937; EC 2.7.4.1]
A4U64_00710: polyphosphate kinase 2 [K22468; EC 2.7.4.34]
A4U64_14905: polyphosphate kinase 2 [K22468; EC 2.7.4.34]
A4U64_24625: CCA tRNA nucleotidyltransferase [K00974; EC 2.7.7.72, 3.1.3.-, 3.1.4.-]

The pathway described above: RNA degradation - Rhodococcus sp. WB1
KEGG pathway rhow03018
Class: Genetic Information Processing > Folding, sorting and degradation

The correct processing, quality control and turnover of cellular RNA molecules are critical to many aspects in the expression of genetic information. In eukaryotes, two major pathways of mRNA decay exist and both pathways are initiated by poly(A) shortening of the mRNA. In the 5' to 3' pathway, this is followed by decapping which then permits the 5' to 3' exonucleolytic degradation of transcripts. In the 3' to 5' pathway, the exosome, a large multisubunit complex, plays a key role. The exosome exists in archaeal cells, too. In bacteria, endoribonuclease E, a key enzyme involved in RNA decay and processing, organizes a protein complex called degradosome. RNase E or R interacts with the phosphate-dependent exoribonuclease polynucleotide phosphorylase, DEAD-box helicases, and additional factors in the RNA-degrading complex.
